AGORA2 Enterococcus faecium HM1072: Valine, leucine, and isoleucine metabolism
Organism: Enterococcus faecium HM1072
7 reactions and 4 genes.

- H+ + Pyruvate + Thiamine diphosphate -> CO2 + Hydroxy ethyl Thiamin diphosphate in the cytosol. pyruvatethiamin diphosphate acetaldehydetransferase (EC 2.2.1.6), encoded by SSM_RS17385 or (SSM_RS14515 and SSM_RS14520). MetaNetX MNXR73600.
- 2-Oxoglutarate + L-isoleucine <-> 3-methyl-2-oxopentanoate + L-glutamate in the cytosol. Isoleucine Transaminase (EC 2.6.1.42), encoded by 1157487.3.1948_18.peg. Rhea 24804; KEGG R02199; MetaNetX MNXR96228.
- 3-methyl-2-oxopentanoate + CoA + NAD+ -> 2-methylbutanoyl-CoA(4-) + CO2 + NADH in the cytosol. 2-oxoisovalerate dehydrogenase (acylating; 3-methyl-2-oxopentanoate) (EC 1.2.1.25), no gene assigned. MetaNetX MNXR79602.
- 2-Oxoglutarate + L-leucine <-> 4-methyl-2-oxopentanoate + L-glutamate in the cytosol. Leucine Transaminase (EC 2.6.1.42, 2.6.1.6, 2.6.1.67), encoded by 1157487.3.1948_18.peg. Rhea 18324; KEGG R01090; MetaNetX MNXR96229.
- 4-methyl-2-oxopentanoate + CoA + NAD+ <-> CO2 + Isovaleryl-CoA + NADH in the cytosol. 2-oxoisovalerate dehydrogenase (acylating; 4-methyl-2-oxopentaoate) (EC 1.2.1.25), no gene assigned. MetaNetX MNXR3955.
- 2-Oxoglutarate + L-valine <-> 3-methyl-2-oxobutanoate + L-glutamate in the cytosol. Valine Transaminase (EC 2.6.1.42, 2.6.1.6), encoded by 1157487.3.1948_18.peg. KEGG R01214; MetaNetX MNXR96230.
- S-Acetyldihydrolipoamide + Thiamine diphosphate -> Hydroxy ethyl Thiamin diphosphate + lipoamide in the cytosol. Lipoamide synthase (EC 1.2.4.1), encoded by SSM_RS14520 and SSM_RS14515. MetaNetX MNXR79609.